One subsystem of Lactobacillus plantarum WJL (Tjmoutinho/Lactobacillus), a genome-scale metabolic model of Lactiplantibacillus plantarum WJL: 11 reactions and 7 genes.
The model file names no subsystems; reactions are grouped by the subsystem or pathway that their identifiers have in BiGG, VMH, KEGG or MetaCyc, so a group may be only a fragment of its pathway.

1. 5-methyltetrahydrofolate:NADP+ oxidoreductase, EC 1.5.1.20
   NADP + 5-Methyltetrahydrofolate <=> NADPH + H+ + 5-10-Methylenetetrahydrofolate  (cytosol)
   Genes: 1350466_._3_._peg_._742

2. 5,10-methylenetetrahydrofolate:NADP+ oxidoreductase, EC 1.5.1.5
   NADP + 5-10-Methylenetetrahydrofolate <=> NADPH + 5-10-Methenyltetrahydrofolate  (cytosol)
   Genes: 1350466_._3_._peg_._634 and 1350466_._3_._peg_._634

3. 5,10-Methenyltetrahydrofolate 5-hydrolase(decyclizing), EC 3.5.4.9
   H2O + 5-10-Methenyltetrahydrofolate <=> H+ + 10-Formyltetrahydrofolate  (cytosol)
   Genes: 1350466_._3_._peg_._476 or (1350466_._3_._peg_._634 and 1350466_._3_._peg_._634)

4. Formate:tetrahydrofolate ligase (ADP-forming), EC 6.3.4.3
   ATP + Formate + Tetrahydrofolate <=> ADP + Phosphate + 10-Formyltetrahydrofolate  (cytosol)
   Genes: 1350466_._3_._peg_._476

5. rxn03005, EC 2.1.2.2
   2 H+ + Tetrahydrofolate + N-Formyl-GAR <=> H2O + 5-10-Methenyltetrahydrofolate + GAR  (cytosol)
   Genes: 1350466_._3_._peg_._827

6. S-Aminomethyldihydrolipoylprotein:(6S)-tetrahydrofolate aminomethyltransferase (ammonia-forming), EC 2.1.2.10
   H2O + 5-10-Methenyltetrahydrofolate <=> H+ + 5-Formyltetrahydrofolate  (cytosol)
   Genes: 1350466_._3_._peg_._827

7. 5-Formyltetrahydrofolate:L-glutamate N-formiminotransferase, EC 2.1.2.5
   L-Glutamate + 5-Formyltetrahydrofolate <=> H+ + Tetrahydrofolate + N-Formyl-L-glutamate  (cytosol)
   Genes: 1350466_._3_._peg_._618

8. 5,6,7,8-Tetrahydrofolate:NADP+ oxidoreductase, EC 1.5.1.3
   NADP + Tetrahydrofolate <=> NADPH + H+ + Dihydrofolate  (cytosol)
   Genes: 1350466_._3_._peg_._2990

9. Dihydrofolate:NADP+ oxidoreductase, EC 1.5.1.3
   NADP + Dihydrofolate <=> NADPH + H+ + Folate  (cytosol)
   Genes: 1350466_._3_._peg_._2990

10. 5-Formyltetrahydrofolate cyclo-ligase (ADP-forming), EC 6.3.3.2
   ATP + 5-Formyltetrahydrofolate => ADP + Phosphate + 5-10-Methenyltetrahydrofolate  (cytosol)
   Genes: 1350466_._3_._peg_._660

11. 5-methyltetrahydrofolate:NAD+ oxidoreductase, EC 1.5.1.20
   NAD + 5-Methyltetrahydrofolate <=> NADH + H+ + 5-10-Methylenetetrahydrofolate  (cytosol)
   Genes: 1350466_._3_._peg_._742

Subsystem: One carbon pool by folate